Cysteine Metabolism in an organism or community that the file does not name
Subsystem of ModelinRefCondition_3mob_c (bgoli/cbmpy-dev), a genome-scale metabolic model of an organism or community that the file does not name. It holds 6 reactions.
The model file names no subsystems; reactions are grouped by the subsystem or pathway that their identifiers have in BiGG, VMH, KEGG or MetaCyc, so a group may be only a fragment of its pathway.

reaction | equation | compartment | EC | gene rule | PMID
adenylyl-sulfate kinase | ATP + Adenosine 5'-phosphosulfate => ADP + H+ + 3'-Phosphoadenylyl sulfate | cytosol | 2.7.1.25 | - | -
phosphoadenylyl-sulfate reductase (thioredoxin) | 3'-Phosphoadenylyl sulfate + Reduced thioredoxin => 2 H+ + Adenosine 3',5'-bisphosphate + Sulfite + Oxidized thioredoxin | cytosol | 1.8.4.8 | - | -
3',5'-bisphosphate nucleotidase | H2O + Adenosine 3',5'-bisphosphate => Phosphate + AMP | cytosol | 3.1.3.7, 3.1.3.97 | - | -
Alanyl aminopeptidase (cys-gly) | Cys-Gly + H2O => Glycine + L-Cysteine | cytosol | 3.4.11.1, 3.4.11.2, 3.4.11.23 | - | -
cysteine transaminase | 2-Oxoglutarate + L-Cysteine <=> L-Glutamate + Mercaptopyruvate | cytosol | 2.6.1.1, 2.6.1.3 | - | -
cysteine synthase | O-Acetyl-L-serine + Hydrogen sulfide => H+ + Acetate + L-Cysteine | cytosol | 2.5.1.47, 2.5.1.65 | - | -